# Drug metabolism - other enzymes - Pseudoxanthomonas sp. JC1303
KEGG pathway psjc00983
Organism: Pseudoxanthomonas sp. JC1303
Derived from the reference map by orthology, which does not show that the pathway is active here.
Only part of this genome's gene assignments is listed here.
Class: Metabolism > Xenobiotics biodegradation and metabolism

[Reactions]
- 6-Thioxanthine 5'-monophosphate => 6-Thioguanosine monophosphate. 6-Thioxanthine 5'-monophosphate + ATP + L-Glutamine + H2O <=> 6-Thioguanosine monophosphate + AMP + Diphosphate + L-Glutamate (R08244, EC 6.3.5.2). Catalysed by GMP synthase (glutamine-hydrolysing): guaA (ACORQU_17360).
